One subsystem of Model Exported from COBRA Toolbox (emilpaulitz/PCM), a genome-scale metabolic model of an organism or community that the file does not name: 8 reactions and 4 genes.

1. 6-Phosphogluconolactonase, EC 3.1.1.31
   H2O, water + Glucono-delta-lactone-6-phosphate → H+, proton + 6-Phospho-D-gluconate  (chloroplast)
   Genes: ATBay_0_5G31120

2. ATP:D-fructose-6-phosphate 1-phosphotransferase, EC 2.7.1.11
   Adenosine 5-triphosphate + H+, proton + D-Fructose 6-phosphate → Adenosine 5-diphosphate + Fructose 1,6-bisphosphate  (chloroplast)
   Genes: ATBay_0_2G22310 or ATBay_0_5G60220

3. D-Ribose 1,5-phosphomutase, EC 5.4.2.2
   alpha-D-Ribose 1-phosphate ⇌ 2 H+, proton + D-Ribose 5-phosphate  (chloroplast)
   Genes: At5g51820

4. D-glyceraldehyde 3-phosphate:NADP+ oxidoreductase, EC 1.2.1.9, 1.2.1.90
   H2O, water + NADP+ + Glyceraldehyde 3-phosphate → NADPH + 2 H+, proton + 3-Phosphoglycerate  (chloroplast)
   Note: Imported from aragem model, gpr from Uniprot

5. beta-D-glucose:NAD+ 1-oxoreductase, EC 1.1.1.47
   NAD+ + beta-D-Glucose → NADH + H+, proton + D-Glucono-1,5-lactone  (chloroplast)
   Note: Evidence and GPR from Uniprot or BRENDA

6. D-glucono-1,5-lactone lactonohydrolase, EC 3.1.1.17
   H2O, water + D-Glucono-1,5-lactone → D-Gluconic acid  (chloroplast)
   Note: Evidence and GPR from Uniprot or BRENDA

7. ATP:D-gluconate 6-phosphotransferase, EC 2.7.1.12
   Adenosine 5-triphosphate + D-Gluconic acid → Adenosine 5-diphosphate + 2 H+, proton + 6-Phospho-D-gluconate  (chloroplast)
   Note: Evidence and GPR from Uniprot or BRENDA

8. beta-D-glucose:NADP+ 1-oxoreductase, EC 1.1.1.47
   NADP+ + beta-D-Glucose → NADPH + H+, proton + D-Glucono-1,5-lactone  (chloroplast)
   Note: Evidence and GPR from Uniprot or BRENDA

Genes: ATBay_0_2G22310, ATBay_0_5G60220, ATBay_0_5G31120, At5g51820

Subsystem: Pentose phosphate pathway